# Cardiolipin Biosynthesis CL(i-14:0/a-13:0/i-21:0/i-16:0) (SMP0061111, PW062062)

Organism: Homo sapiens
Category: Disease

## Description
Cardiolipin (CL) is an important component of the inner mitochondrial membrane where it constitutes about 20% of the total lipid composition. It is essential for the optimal function of numerous enzymes that are involved in mitochondrial energy metabolism. (Wikipedia) Cardiolipin biosynthesis occurs mainly in the mitochondria, but there also exists an alternative synthesis route for CDP-diacylglycerol that takes place in the endoplasmic reticulum. This second route may supplement this pathway. All membrane-localized enzymes are coloured dark green in the image. First, dihydroxyacetone phosphate (or glycerone phosphate) from glycolysis is used by the cytosolic enzyme glycerol-3-phosphate dehydrogenase [NAD(+)] to synthesize sn-glycerol 3-phosphate. Second, the mitochondrial outer membrane enzyme glycerol-3-phosphate acyltransferase esterifies an acyl-group to the sn-1 position of sn-glycerol 3-phosphate to form 1-acyl-sn-glycerol 3-phosphate (lysophosphatidic acid or LPA). Third, the enzyme 1-acyl-sn-glycerol-3-phosphate acyltransferase converts LPA into phosphatidic acid (PA or 1,2-diacyl-sn-glycerol 3-phosphate) by esterifying an acyl-group to the sn-2 position of the glycerol backbone. PA is then transferred to the inner mitochondrial membrane to continue cardiolipin synthesis. Fourth, magnesium-dependent phosphatidate cytidylyltransferase catalyzes the conversion of PA into CDP-diacylglycerol. Fifth, CDP-diacylglycerol--glycerol-3-phosphate 3-phosphatidyltransferase synthesizes phosphatidylglycerophosphate (PGP). Sixth, phosphatidylglycerophosphatase and protein-tyrosine phosphatase dephosphorylates PGP to form phosphatidylglycerol (PG). Last, cardiolipin synthase catalyzes the synthesis of cardiolipin by transferring a phosphatidyl group from a second CDP-diacylglycerol to PG. It requires a divalent metal cation cofactor. Newly synthesized cardiolipins undergo remodeling, a process carried out by the enzyme tafazzin. A mutated tafazzin gene disrupts this post-synthetic remodeling and causes Barth syndrome (BTHS), an X-linked human disease (PMID: 16973164). BTHS patients seem to lack acyl specificity and consequently, many potential cardiolipin species can exist (PMID: 16226238).

## Proteins
Phosphatidate cytidylyltransferase 2 (CDS2, O95674); Cardiolipin synthase (CRLS1, Q9UJA2); CDP-diacylglycerol--glycerol-3-phosphate 3-phosphatidyltransferase, mitochondrial (PGS1, Q32NB8); Glycerol-3-phosphate acyltransferase 1, mitochondrial (GPAM, Q9HCL2); Glycerol-3-phosphate dehydrogenase [NAD(+)], cytoplasmic (GPD1, P21695); Phosphatidylglycerophosphatase and protein-tyrosine phosphatase 1 (PTPMT1, Q8WUK0); 1-acyl-sn-glycerol-3-phosphate acyltransferase epsilon (AGPAT5, Q9NUQ2)

## Metabolites
Anteisotridecanoyl-CoA; CDP-DG(i-14:0/a-13:0); CDP-DG(i-21:0/i-16:0); CL(i-14:0/a-13:0/i-21:0/i-16:0); Coenzyme A; Cytidine monophosphate; Cytidine triphosphate; Dihydroxyacetone phosphate; Glycerol 3-phosphate; Hydrogen Ion; Isotetradecanoyl-CoA; LPA(i-14:0/0:0); NAD; NADH; PA(i-14:0/a-13:0); PG(i-14:0/a-13:0); PGP(i-14:0/a-13:0); Phosphate; Pyrophosphate; Water

## Steps
1. NADH + Dihydroxyacetone phosphate + Hydrogen Ion => NAD + Glycerol 3-phosphate; catalysed by Glycerol-3-phosphate dehydrogenase [NAD(+)], cytoplasmic (GPD1)
2. Isotetradecanoyl-CoA + Glycerol 3-phosphate => Coenzyme A + LPA(i-14:0/0:0); catalysed by Glycerol-3-phosphate acyltransferase 1, mitochondrial (GPAM)
3. LPA(i-14:0/0:0) + Anteisotridecanoyl-CoA => Coenzyme A + PA(i-14:0/a-13:0); catalysed by 1-acyl-sn-glycerol-3-phosphate acyltransferase epsilon (AGPAT5)
4. Cytidine triphosphate + PA(i-14:0/a-13:0) => CDP-DG(i-14:0/a-13:0) + Pyrophosphate; catalysed by Phosphatidate cytidylyltransferase 2 (CDS2); EC 2.7.7.41
5. CDP-DG(i-14:0/a-13:0) + Glycerol 3-phosphate => Cytidine monophosphate + PGP(i-14:0/a-13:0); catalysed by CDP-diacylglycerol--glycerol-3-phosphate 3-phosphatidyltransferase, mitochondrial (PGS1); EC 2.7.8.5
6. Water + PGP(i-14:0/a-13:0) => PG(i-14:0/a-13:0) + Phosphate; catalysed by Phosphatidylglycerophosphatase and protein-tyrosine phosphatase 1 (PTPMT1)
7. CDP-DG(i-21:0/i-16:0) + PG(i-14:0/a-13:0) => Cytidine monophosphate + CL(i-14:0/a-13:0/i-21:0/i-16:0); catalysed by Cardiolipin synthase (CRLS1)

## Linked pathways
Glycolysis via Dihydroxyacetone phosphate

## References
PMID 16678169, PMID 21173190, PMID 22409430, PMID 18238778, PMID 16460752, PMID 24549054, PMID 7772607, PMID 14702039, PMID 17974005